Cardiolipin Biosynthesis CL(22:5(4Z,7Z,10Z,13Z,16Z)/18:1(11Z)/22:6(4Z,7Z,10Z,13Z,16Z,19Z)/18:1(11Z)) (SMP0080105, PW081121)

Organism: Bos taurus
Category: Metabolic

Summary:
Cardiolipin (CL) is an important component of the inner mitochondrial membrane where it constitutes about 20% of the total lipid composition. It is essential for the optimal function of numerous enzymes that are involved in mitochondrial energy metabolism. (Wikipedia) Cardiolipin biosynthesis occurs mainly in the mitochondria, but there also exists an alternative synthesis route for CDP-diacylglycerol that takes place in the endoplasmic reticulum. This second route may supplement this pathway. All membrane-localized enzymes are coloured dark green in the image. First, dihydroxyacetone phosphate (or glycerone phosphate) from glycolysis is used by the cytosolic enzyme glycerol-3-phosphate dehydrogenase [NAD(+)] to synthesize sn-glycerol 3-phosphate. Second, the mitochondrial outer membrane enzyme glycerol-3-phosphate acyltransferase esterifies an acyl-group to the sn-1 position of sn-glycerol 3-phosphate to form 1-acyl-sn-glycerol 3-phosphate (lysophosphatidic acid or LPA). Third, the enzyme 1-acyl-sn-glycerol-3-phosphate acyltransferase converts LPA into phosphatidic acid (PA or 1,2-diacyl-sn-glycerol 3-phosphate) by esterifying an acyl-group to the sn-2 position of the glycerol backbone. PA is then transferred to the inner mitochondrial membrane to continue cardiolipin synthesis. Fourth, magnesium-dependent phosphatidate cytidylyltransferase catalyzes the conversion of PA into CDP-diacylglycerol. Fifth, CDP-diacylglycerol--glycerol-3-phosphate 3-phosphatidyltransferase synthesizes phosphatidylglycerophosphate (PGP). Sixth, phosphatidylglycerophosphatase and protein-tyrosine phosphatase dephosphorylates PGP to form phosphatidylglycerol (PG). Last, cardiolipin synthase catalyzes the synthesis of cardiolipin by transferring a phosphatidyl group from a second CDP-diacylglycerol to PG. It requires a divalent metal cation cofactor.

Proteins:
Glycerol-3-phosphate dehydrogenase [NAD(+)], cytoplasmic (GPD1, Q5EA88); Phosphatidate cytidylyltransferase 2 (CDS2, A0JNC1); Dihydroxyacetone phosphate acyltransferase (GNPAT, A4IF87); CDP-diacylglycerol--glycerol-3-phosphate 3-phosphatidyltransferase, mitochondrial (PGS1, Q2KJ28); CRLS1 protein (CRLS1, A5PJS7); Protein tyrosine phosphatase, mitochondrial 1 (PTPMT1, Q2NKZ7); 1-acyl-sn-glycerol-3-phosphate acyltransferase delta (AGPAT4, Q5E9R2)

Metabolites:
CDP-DG(22:5(4Z,7Z,10Z,13Z,16Z)/18:1(11Z)); CDP-DG(22:6(4Z,7Z,10Z,13Z,16Z,19Z)/18:1(11Z)); CL(22:5(4Z,7Z,10Z,13Z,16Z)/18:1(11Z)/22:6(4Z,7Z,10Z,13Z,16Z,19Z)/18:1(11Z)); Coenzyme A; Cytidine monophosphate; Cytidine triphosphate; Dihydroxyacetone phosphate; Glycerol 3-phosphate; Hydrogen Ion; LPA(22:5(4Z,7Z,10Z,13Z,16Z)/0:0); NAD; NADH; Osbondoyl-CoA; PA(22:5(4Z,7Z,10Z,13Z,16Z)/18:1(11Z)); PG(22:5(4Z,7Z,10Z,13Z,16Z)/18:1(11Z)); PGP(22:5(4Z,7Z,10Z,13Z,16Z)/18:1(11Z)); Phosphate; Pyrophosphate; Water; cis-Vaccenoyl-CoA

Reactions:
1. NADH + Dihydroxyacetone phosphate + Hydrogen Ion => NAD + Glycerol 3-phosphate; catalyst: Glycerol-3-phosphate dehydrogenase [NAD(+)], cytoplasmic (GPD1)
2. Osbondoyl-CoA + Glycerol 3-phosphate => Coenzyme A + LPA(22:5(4Z,7Z,10Z,13Z,16Z)/0:0); catalyst: Dihydroxyacetone phosphate acyltransferase (GNPAT)
3. LPA(22:5(4Z,7Z,10Z,13Z,16Z)/0:0) + cis-Vaccenoyl-CoA => Coenzyme A + PA(22:5(4Z,7Z,10Z,13Z,16Z)/18:1(11Z)); catalyst: 1-acyl-sn-glycerol-3-phosphate acyltransferase delta (AGPAT4)
4. Transport: PA(22:5(4Z,7Z,10Z,13Z,16Z)/18:1(11Z)) [Mitochondrial Outer Membrane] => PA(22:5(4Z,7Z,10Z,13Z,16Z)/18:1(11Z)) [Mitochondrial Inner Membrane]
5. Cytidine triphosphate + PA(22:5(4Z,7Z,10Z,13Z,16Z)/18:1(11Z)) => CDP-DG(22:5(4Z,7Z,10Z,13Z,16Z)/18:1(11Z)) + Pyrophosphate; catalyst: Phosphatidate cytidylyltransferase 2 (CDS2); EC 2.7.7.41
6. CDP-DG(22:5(4Z,7Z,10Z,13Z,16Z)/18:1(11Z)) + Glycerol 3-phosphate => Cytidine monophosphate + PGP(22:5(4Z,7Z,10Z,13Z,16Z)/18:1(11Z)); catalyst: CDP-diacylglycerol--glycerol-3-phosphate 3-phosphatidyltransferase, mitochondrial (PGS1); EC 2.7.8.5
7. Water + PGP(22:5(4Z,7Z,10Z,13Z,16Z)/18:1(11Z)) => PG(22:5(4Z,7Z,10Z,13Z,16Z)/18:1(11Z)) + Phosphate; catalyst: Protein tyrosine phosphatase, mitochondrial 1 (PTPMT1)
8. CDP-DG(22:6(4Z,7Z,10Z,13Z,16Z,19Z)/18:1(11Z)) + PG(22:5(4Z,7Z,10Z,13Z,16Z)/18:1(11Z)) => Cytidine monophosphate + CL(22:5(4Z,7Z,10Z,13Z,16Z)/18:1(11Z)/22:6(4Z,7Z,10Z,13Z,16Z,19Z)/18:1(11Z)); catalyst: CRLS1 protein (CRLS1)

Linked pathways:
Glycolysis via Dihydroxyacetone phosphate